A KEGG organism pathway
Organism: Variovorax paradoxus S110 (Prokaryotes > Bacteria > Betaproteobacteria > Variovorax)
Projected from a reference pathway through KEGG orthologs, so not all of it need apply to this organism.

[Reaction sequence 1]
1. GTP => 2,5-Diamino-6-(5-phospho-D-ribosylamino)pyrimidin-4(3H)-one. GTP + 4 H2O <=> Formate + 2,5-Diamino-6-(5-phospho-D-ribosylamino)pyrimidin-4(3H)-one + 2 Orthophosphate (R00425, EC 3.5.4.25). Catalysed by 3,4-dihydroxy 2-butanone 4-phosphate synthase / GTP cyclohydrolase II: Vapar_3110.
2. 2,5-Diamino-6-(5-phospho-D-ribosylamino)pyrimidin-4(3H)-one => 5-Amino-6-(5'-phosphoribosylamino)uracil. 2,5-Diamino-6-(5-phospho-D-ribosylamino)pyrimidin-4(3H)-one + H2O <=> 5-Amino-6-(5'-phosphoribosylamino)uracil + Ammonia (R03459, EC 3.5.4.26). Catalysed by diaminohydroxyphosphoribosylaminopyrimidine deaminase / 5-amino-6-(5-phosphoribosylamino)uracil reductase: Vapar_3108.
3. 5-Amino-6-(5'-phosphoribosylamino)uracil => 5-Amino-6-(5'-phospho-D-ribitylamino)uracil. 5-Amino-6-(5'-phospho-D-ribitylamino)uracil + NADP+ <=> 5-Amino-6-(5'-phosphoribosylamino)uracil + NADPH + H+ (R03458, EC 1.1.1.193). Catalysed by diaminohydroxyphosphoribosylaminopyrimidine deaminase / 5-amino-6-(5-phosphoribosylamino)uracil reductase: Vapar_3108.
4. 5-Amino-6-(5'-phospho-D-ribitylamino)uracil => 5-Amino-6-(1-D-ribitylamino)uracil. 5-Amino-6-(5'-phospho-D-ribitylamino)uracil + H2O <=> 5-Amino-6-(1-D-ribitylamino)uracil + Orthophosphate (R07280, EC 3.1.3.104). Catalysed by FMN hydrolase / 5-amino-6-(5-phospho-D-ribitylamino)uracil phosphatase: Vapar_2501.
5. New starting compound: D-Ribulose 5-phosphate => L-3,4-Dihydroxybutan-2-one 4-phosphate. D-Ribulose 5-phosphate <=> L-3,4-Dihydroxybutan-2-one 4-phosphate + Formate (R07281, EC 4.1.99.12). Catalysed by 3,4-dihydroxy 2-butanone 4-phosphate synthase / GTP cyclohydrolase II: Vapar_3110.
6. 5-Amino-6-(1-D-ribitylamino)uracil + L-3,4-Dihydroxybutan-2-one 4-phosphate => 6,7-Dimethyl-8-(D-ribityl)lumazine. 5-Amino-6-(1-D-ribitylamino)uracil + L-3,4-Dihydroxybutan-2-one 4-phosphate <=> 6,7-Dimethyl-8-(D-ribityl)lumazine + 2 H2O + Orthophosphate (R04457, EC 2.5.1.78). Catalysed by 6,7-dimethyl-8-ribityllumazine synthase: Vapar_1854, Vapar_3111.
7. 6,7-Dimethyl-8-(D-ribityl)lumazine => Riboflavin. 2 6,7-Dimethyl-8-(D-ribityl)lumazine <=> Riboflavin + 5-Amino-6-(1-D-ribitylamino)uracil (R00066, EC 2.5.1.9). Catalysed by riboflavin synthase: Vapar_3109.
8. Riboflavin => FMN. ATP + Riboflavin <=> ADP + FMN (R00549, EC 2.7.1.26). Catalysed by riboflavin kinase / FMN adenylyltransferase: Vapar_1269.
9. FMN => FAD. ATP + FMN <=> Diphosphate + FAD (R00161, EC 2.7.7.2). Catalysed by riboflavin kinase / FMN adenylyltransferase: Vapar_1269.

[Further reactions]
- FMN => Riboflavin. FMN + H2O <=> Riboflavin + Orthophosphate (R00548, EC 3.1.3.102). Catalysed by FMN hydrolase / 5-amino-6-(5-phospho-D-ribitylamino)uracil phosphatase: Vapar_2501.
- Reduced FMN => Dimethylbenzimidazole. Reduced FMN + Oxygen <=> Dimethylbenzimidazole + D-Erythrose 4-phosphate + H2O (R09083, EC 1.13.11.79). Catalysed by 5,6-dimethylbenzimidazole synthase: Vapar_2554.
- FMN => Reduced FMN. Reduced FMN + NADP+ <=> FMN + NADPH + H+ (R05706, EC 1.5.1.38). Catalysed by FMN reductase: Vapar_1902, Vapar_2980.
- Dimethylallyl diphosphate => Dimethylallyl phosphate. Dimethylallyl diphosphate + H2O <=> Dimethylallyl phosphate + Orthophosphate (R12896, EC 3.6.1.-). Catalysed by ADP-ribose diphosphatase: Vapar_3495.

This pathway is Riboflavin metabolism - Variovorax paradoxus S110.
KEGG pathway vap00740
Class: Metabolism > Metabolism of cofactors and vitamins

[Modules complete in this genome]
- Riboflavin biosynthesis, plants and bacteria, GTP => riboflavin/FMN/FAD (M00125)
